L-lysine biosynthesis II in an organism or community that the file does not name
Subsystem of bsubtilis (hollowjellyfish0405/GEM-Analysis-gapseq-AlphaGEM-Zebrafish), a genome-scale metabolic model of an organism or community that the file does not name. It holds 9 reactions and 12 genes.

- ATP + L-Aspartate <=> ADP + 4-Phospho-L-aspartate in the cytosol. ATP:L-aspartate 4-phosphotransferase (EC 2.7.2.4), encoded by sp_P08495_P08495 or sp_Q04795_Q04795.
- Phosphate + NADP + L-Aspartate4-semialdehyde <=> H+ + NADPH + 4-Phospho-L-aspartate in the cytosol. L-Aspartate-4-semialdehyde:NADP+ oxidoreductase (phosphorylating) (EC 1.2.1.11), encoded by sp_Q04797_Q04797.
- Pyruvate + L-Aspartate4-semialdehyde => H2O + H+ + (2S,4S)-4-Hydroxy-2,3,4,5-tetrahydrodipicolinate in the cytosol. L-Aspartate-4-semialdehyde hydro-lyase (adding pyruvate and cyclizing) (EC 4.3.3.7, 4.2.1.52), encoded by sp_Q04796_Q04796.
- H+ + NADH + (2S,4S)-4-Hydroxy-2,3,4,5-tetrahydrodipicolinate => H2O + NAD + tetrahydrodipicolinate in the cytosol. 2,3,4,5-Tetrahydrodipicolinate:NAD+ oxidoreductase (EC 1.17.1.8, 1.3.1.26), encoded by sp_P42976_P42976.
- H+ + NADPH + (2S,4S)-4-Hydroxy-2,3,4,5-tetrahydrodipicolinate => H2O + NADP + tetrahydrodipicolinate in the cytosol. 2,3,4,5-Tetrahydrodipicolinate:NADP+ oxidoreductase (EC 1.17.1.8, 1.3.1.26), encoded by sp_P42976_P42976.
- H2O + N-acetyl-LL-2,6-diaminopimelate => Acetate + LL-2,6-Diaminopimelate in the cytosol. N6-Acetyl-LL-2,6-diaminoheptanedioate amidohydrolase (EC 3.5.1.47, 3.1.1.62), encoded by sp_O07598_O07598 or sp_O34916_O34916 or sp_O34980_O34980 or sp_P54955_P54955.
- LL-2,6-Diaminopimelate <=> meso-2,6-Diaminopimelate in the cytosol. LL-2,6-Diaminoheptanedioate 2-epimerase (EC 5.1.1.7), encoded by sp_O32114_O32114.
- H+ + meso-2,6-Diaminopimelate => CO2 + L-Lysine in the cytosol. meso-2,6-diaminoheptanedioate carboxy-lyase (L-lysine-forming) (EC 4.1.1.20), encoded by sp_P23630_P23630.
- CoA + L-2-Acetamido-6-oxopimelate => H2O + Acetyl-CoA + tetrahydrodipicolinate in the cytosol. Acetyl-CoA:L-2,3,4,5-tetrahydrodipicolinate N2-acetyltransferase (EC 2.3.1.89), encoded by sp_O34981_O34981.